One subsystem of ecModel of iML1515 (NBISweden/workshop_omics_integration), a genome-scale metabolic model of Escherichia coli str. K-12 substr. MG1655: 488 reactions and 215 genes (part 3 of 4).
The model file names no subsystems; reactions are grouped by the subsystem or pathway that their identifiers have in BiGG, VMH, KEGG or MetaCyc, so a group may be only a fragment of its pathway.

260. Murein polymerizing transglycosylase 2 (three linked units) (arm)
   Two linked disacharide pentapeptide murein units (uncrosslinked, middle of chain) [periplasm] + Undecaprenyl-diphospho-N-acetylmuramoyl-(N-acetylglucosamine)-L-ala-D-glu-meso-2,6-diaminopimeloyl-D-ala-D-ala [cytosol] => pmet_MPTG2 [periplasm]
   Genes: (murJ [b1069] and mrcA [b3396] and ftsW [b0089]) or (murJ [b1069] and mrcB [b0149] and ftsW [b0089]) or (ftsW [b0089] and murJ [b1069] and mtgA [b3208]) or (murJ [b1069] and pbpC [b2519] and ftsW [b0089])

261. Murein polymerizing transglycosylase 2 (three linked units) (No1)
   3.9683e-06 prot_P0ABG4 [cytosol] + 3.9683e-06 prot_P0AF16 [cytosol] + 3.9683e-06 prot_P02918 [cytosol] + pmet_MPTG2 [periplasm] => H+ [cytosol] + Undecaprenyl diphosphate [cytosol] + Three linked disacharide pentapeptide murein units (uncrosslinked, middle of chain) [periplasm]
   Genes: murJ [b1069] and mrcA [b3396] and ftsW [b0089]

262. Murein polymerizing transglycosylase 2 (three linked units) (No2)
   3.9683e-06 prot_P0ABG4 [cytosol] + 3.9683e-06 prot_P0AF16 [cytosol] + 3.9683e-06 prot_P02919 [cytosol] + pmet_MPTG2 [periplasm] => H+ [cytosol] + Undecaprenyl diphosphate [cytosol] + Three linked disacharide pentapeptide murein units (uncrosslinked, middle of chain) [periplasm]
   Genes: murJ [b1069] and mrcB [b0149] and ftsW [b0089]

263. Murein polymerizing transglycosylase 2 (three linked units) (No3)
   3.9683e-06 prot_P0ABG4 [cytosol] + 3.9683e-06 prot_P0AF16 [cytosol] + 3.9683e-06 prot_P46022 [cytosol] + pmet_MPTG2 [periplasm] => H+ [cytosol] + Undecaprenyl diphosphate [cytosol] + Three linked disacharide pentapeptide murein units (uncrosslinked, middle of chain) [periplasm]
   Genes: ftsW [b0089] and murJ [b1069] and mtgA [b3208]

264. Murein polymerizing transglycosylase 2 (three linked units) (No4)
   3.9683e-06 prot_P0ABG4 [cytosol] + 3.9683e-06 prot_P0AF16 [cytosol] + 3.9683e-06 prot_P76577 [cytosol] + pmet_MPTG2 [periplasm] => H+ [cytosol] + Undecaprenyl diphosphate [cytosol] + Three linked disacharide pentapeptide murein units (uncrosslinked, middle of chain) [periplasm]
   Genes: murJ [b1069] and pbpC [b2519] and ftsW [b0089]

265. Murein polymerizing transglycosylase (No2)
   pmet_MPTG [cytosol] + 3.9683e-06 prot_P0ABG4 [cytosol] + 3.9683e-06 prot_P0AF16 [cytosol] + 3.9683e-06 prot_P46022 [cytosol] => 2 H+ [cytosol] + Two linked disacharide pentapeptide murein units (uncrosslinked, middle of chain) [periplasm] + 2 Undecaprenyl diphosphate [cytosol]
   Genes: ftsW [b0089] and murJ [b1069] and mtgA [b3208]

266. Murein polymerizing transglycosylase (No3)
   pmet_MPTG [cytosol] + 3.9683e-06 prot_P0ABG4 [cytosol] + 3.9683e-06 prot_P0AF16 [cytosol] + 3.9683e-06 prot_P02918 [cytosol] => 2 H+ [cytosol] + Two linked disacharide pentapeptide murein units (uncrosslinked, middle of chain) [periplasm] + 2 Undecaprenyl diphosphate [cytosol]
   Genes: murJ [b1069] and mrcA [b3396] and ftsW [b0089]

267. Murein polymerizing transglycosylase (No4)
   pmet_MPTG [cytosol] + 3.9683e-06 prot_P0ABG4 [cytosol] + 3.9683e-06 prot_P0AF16 [cytosol] + 3.9683e-06 prot_P02919 [cytosol] => 2 H+ [cytosol] + Two linked disacharide pentapeptide murein units (uncrosslinked, middle of chain) [periplasm] + 2 Undecaprenyl diphosphate [cytosol]
   Genes: murJ [b1069] and mrcB [b0149] and ftsW [b0089]

268. Murein crosslinking transpeptidase 1A:(A2pm->D-ala) (periplasm) (No1)
   0.00010288 prot_P02918 [cytosol] + pmet_MCTP1App [periplasm] + 0.00010288 prot_P0AD65 [cytosol] + 0.00010288 prot_P0AD68 [cytosol] => Two disacharide linked murein units, pentapeptide crosslinked tetrapeptide (A2pm->D-ala) (middle of chain) [periplasm] + D-Alanine [periplasm]
   Genes: ftsI [b0084] and mrdA [b0635] and mrcA [b3396]

269. Murein crosslinking transpeptidase 1A:(A2pm->D-ala) (periplasm) (No2)
   0.00010288 prot_P02919 [cytosol] + pmet_MCTP1App [periplasm] + 0.00010288 prot_P0AD65 [cytosol] + 0.00010288 prot_P0AD68 [cytosol] => Two disacharide linked murein units, pentapeptide crosslinked tetrapeptide (A2pm->D-ala) (middle of chain) [periplasm] + D-Alanine [periplasm]
   Genes: ftsI [b0084] and mrdA [b0635] and mrcB [b0149]

270. Murein crosslinking transpeptidase 1A:(A2pm->D-ala) (periplasm) (No1)
   0.00010288 prot_P02918 [cytosol] + 0.00010288 prot_P0AD65 [cytosol] + 0.00010288 prot_P0AD68 [cytosol] + pmet_MCTP2App [periplasm] => Three disacharide linked murein units (pentapeptide crosslinked tetrapeptide (A2pm->D-ala) tetrapeptide corsslinked tetrapeptide (A2pm->D-ala)) (middle of chain) [periplasm] + 2 D-Alanine [periplasm]
   Genes: ftsI [b0084] and mrdA [b0635] and mrcA [b3396]

271. Murein crosslinking transpeptidase 1A:(A2pm->D-ala) (periplasm) (No2)
   0.00010288 prot_P02919 [cytosol] + 0.00010288 prot_P0AD65 [cytosol] + 0.00010288 prot_P0AD68 [cytosol] + pmet_MCTP2App [periplasm] => Three disacharide linked murein units (pentapeptide crosslinked tetrapeptide (A2pm->D-ala) tetrapeptide corsslinked tetrapeptide (A2pm->D-ala)) (middle of chain) [periplasm] + 2 D-Alanine [periplasm]
   Genes: ftsI [b0084] and mrdA [b0635] and mrcB [b0149]

272. Murein crosslinking transpeptidase 1B:(A2pm->A2pm) (periplasm) (No1)
   pmet_MCTP1Bpp [periplasm] + 2.9804e-08 prot_P76193 [cytosol] => D-Alanyl-D-alanine [periplasm] + Two disacharide linked murein units, pentapeptide corsslinked tripeptide (A2pm->A2pm) (middle of chain) [periplasm]
   Genes: ldtE [b1678]

273. Murein L,D-endopeptidase (murein5px3p) (periplasm) (No1)
   H2O [periplasm] + Two disacharide linked murein units, pentapeptide corsslinked tripeptide (A2pm->A2pm) (middle of chain) [periplasm] + 2.2222e-05 prot_P0C0T5 [cytosol] => Two linked disacharide pentapeptide and tripeptide murein units (uncrosslinked, middle of chain) [periplasm]
   Genes: mepA [b2328]

274. Murein crosslinking transpeptidase 1B:(A2pm->A2pm) (periplasm) (No2)
   pmet_MCTP1Bpp [periplasm] + 2.9804e-08 prot_P22525 [cytosol] => D-Alanyl-D-alanine [periplasm] + Two disacharide linked murein units, pentapeptide corsslinked tripeptide (A2pm->A2pm) (middle of chain) [periplasm]
   Genes: ldtD [b0925]

275. KDO(2)-lipid IV A transport via ABC system (periplasm) (No1)
   ATP [cytosol] + H2O [cytosol] + KDO(2)-lipid IV(A) [cytosol] + 9.7466e-07 prot_P60752 [cytosol] => H+ [cytosol] + ADP [cytosol] + Phosphate [cytosol] + KDO(2)-lipid IV(A) [periplasm]
   Genes: msbA [b0914]

276. DsbC:glutathione thiotransferase (No1)
   Protein disulfide isomerase II (oxidized) [periplasm] + 2 Reduced glutathione [periplasm] + 0.01634 prot_P0AEG6 [cytosol] => Protein disulfide isomerase II (reduced) [periplasm] + Oxidized glutathione [periplasm]
   Genes: dsbC [b2893]

277. Core oligosaccharide lipid A transport via ABC system (periplasm) (No1)
   ATP [cytosol] + H2O [cytosol] + Core oligosaccharide lipid A [cytosol] + 9.7466e-07 prot_P60752 [cytosol] => H+ [cytosol] + ADP [cytosol] + Phosphate [cytosol] + Core oligosaccharide lipid A [periplasm]
   Genes: msbA [b0914]

278. 4-amino-4-deoxy-L-arabinotransferase (LPS lipid A modification, periplasmic face of membrane)) (No1)
   Core oligosaccharide lipid A [periplasm] + Undecaprenyl phosphate-4-amino-4-deoxy-L-arabinose [periplasm] + 4.4803e-08 prot_P76473 [cytosol] => Undecaprenyl phosphate [periplasm] + 4-Amino-4-deoxy-L-arabinose modified core oligosaccharide lipid A [periplasm]
   Genes: arnT [b2257]

279. Glutathione hydralase (periplasmic) (No1)
   H2O [periplasm] + Reduced glutathione [periplasm] + 0.00044803 prot_P18956 [cytosol] => Cys Gly C5H10N2O3S [periplasm] + L-Glutamate [periplasm]
   Genes: ggt [b3447]

280. Murein D,D-carboxypeptidase (murein5px4px4p) (periplasm) (No1)
   2.4582e-08 prot_P77619 [cytosol] + pmet_MDDCP2pp [periplasm] => D-Alanine [periplasm] + Three disacharide linked murein units (tetrapeptide crosslinked tetrapeptide (A2pm->D-ala) & tetrapeptide corsslinked tetrapeptide (A2pm->D-ala)) (middle of chain) [periplasm]
   Genes: yfeW [b2430]

281. Murein D,D-carboxypeptidase (murein5px4px4p) (periplasm) (No2)
   0.00010288 prot_P08506 [cytosol] + pmet_MDDCP2pp [periplasm] => D-Alanine [periplasm] + Three disacharide linked murein units (tetrapeptide crosslinked tetrapeptide (A2pm->D-ala) & tetrapeptide corsslinked tetrapeptide (A2pm->D-ala)) (middle of chain) [periplasm]
   Genes: dacC [b0839]

282. Murein D,D-carboxypeptidase (murein5px4px4p) (periplasm) (No3)
   1.2513e-07 prot_P0AEB2 [cytosol] + pmet_MDDCP2pp [periplasm] => D-Alanine [periplasm] + Three disacharide linked murein units (tetrapeptide crosslinked tetrapeptide (A2pm->D-ala) & tetrapeptide corsslinked tetrapeptide (A2pm->D-ala)) (middle of chain) [periplasm]
   Genes: dacA [b0632]

283. Murein D,D-carboxypeptidase (murein5px4px4p) (periplasm) (No4)
   2.4582e-08 prot_P24228 [cytosol] + pmet_MDDCP2pp [periplasm] => D-Alanine [periplasm] + Three disacharide linked murein units (tetrapeptide crosslinked tetrapeptide (A2pm->D-ala) & tetrapeptide corsslinked tetrapeptide (A2pm->D-ala)) (middle of chain) [periplasm]
   Genes: dacB [b3182]

284. Murein D,D-carboxypeptidase (murein5px4px4p) (periplasm) (No5)
   0.00010288 prot_P33013 [cytosol] + pmet_MDDCP2pp [periplasm] => D-Alanine [periplasm] + Three disacharide linked murein units (tetrapeptide crosslinked tetrapeptide (A2pm->D-ala) & tetrapeptide corsslinked tetrapeptide (A2pm->D-ala)) (middle of chain) [periplasm]
   Genes: dacD [b2010]

285. Murein D,D-carboxypeptidase (murein5px4px4p) (periplasm) (No6)
   2.4582e-08 prot_P0AD70 [cytosol] + pmet_MDDCP2pp [periplasm] => D-Alanine [periplasm] + Three disacharide linked murein units (tetrapeptide crosslinked tetrapeptide (A2pm->D-ala) & tetrapeptide corsslinked tetrapeptide (A2pm->D-ala)) (middle of chain) [periplasm]
   Genes: ampH [b0376]

286. Murein D,D-carboxypeptidase (murein5p5p) (periplasm) (No1)
   2.4582e-08 prot_P77619 [cytosol] + pmet_MDDCP3pp [periplasm] => Two linked disacharide pentapeptide and tetrapeptide murein units (uncrosslinked, middle of chain) [periplasm] + D-Alanine [periplasm]
   Genes: yfeW [b2430]

287. Murein D,D-carboxypeptidase (murein5p5p) (periplasm) (No2)
   0.00010288 prot_P08506 [cytosol] + pmet_MDDCP3pp [periplasm] => Two linked disacharide pentapeptide and tetrapeptide murein units (uncrosslinked, middle of chain) [periplasm] + D-Alanine [periplasm]
   Genes: dacC [b0839]

288. Murein D,D-carboxypeptidase (murein5p5p) (periplasm) (No3)
   1.2513e-07 prot_P0AEB2 [cytosol] + pmet_MDDCP3pp [periplasm] => Two linked disacharide pentapeptide and tetrapeptide murein units (uncrosslinked, middle of chain) [periplasm] + D-Alanine [periplasm]
   Genes: dacA [b0632]

289. Murein D,D-carboxypeptidase (murein5p5p) (periplasm) (No4)
   2.4582e-08 prot_P24228 [cytosol] + pmet_MDDCP3pp [periplasm] => Two linked disacharide pentapeptide and tetrapeptide murein units (uncrosslinked, middle of chain) [periplasm] + D-Alanine [periplasm]
   Genes: dacB [b3182]

290. Murein D,D-carboxypeptidase (murein5p5p) (periplasm) (No5)
   0.00010288 prot_P33013 [cytosol] + pmet_MDDCP3pp [periplasm] => Two linked disacharide pentapeptide and tetrapeptide murein units (uncrosslinked, middle of chain) [periplasm] + D-Alanine [periplasm]
   Genes: dacD [b2010]

291. Murein D,D-carboxypeptidase (murein5p5p) (periplasm) (No6)
   2.4582e-08 prot_P0AD70 [cytosol] + pmet_MDDCP3pp [periplasm] => Two linked disacharide pentapeptide and tetrapeptide murein units (uncrosslinked, middle of chain) [periplasm] + D-Alanine [periplasm]
   Genes: ampH [b0376]

292. Murein L,D-carboxypeptidase (murein5px4p) (periplasm) (No1)
   2.9804e-08 prot_P76193 [cytosol] + pmet_MLDCP1App [periplasm] => Two disacharide linked murein units, tripeptide crosslinked tetrapeptide (A2pm->D-ala) (middle of chain) [periplasm] + D-Alanyl-D-alanine [periplasm]
   Genes: ldtE [b1678]

293. Murein L,D-carboxypeptidase (murein5px4p) (periplasm) (No2)
   pmet_MLDCP1App [periplasm] + 2.9804e-08 prot_P39176 [cytosol] => Two disacharide linked murein units, tripeptide crosslinked tetrapeptide (A2pm->D-ala) (middle of chain) [periplasm] + D-Alanyl-D-alanine [periplasm]
   Genes: ldtA [b1990]

294. Murein L,D-carboxypeptidase (murein5px4p) (periplasm) (No3)
   2.9804e-08 prot_P22525 [cytosol] + pmet_MLDCP1App [periplasm] => Two disacharide linked murein units, tripeptide crosslinked tetrapeptide (A2pm->D-ala) (middle of chain) [periplasm] + D-Alanyl-D-alanine [periplasm]
   Genes: ldtD [b0925]

295. Murein L,D-carboxypeptidase (murein5px4p) (periplasm) (No4)
   pmet_MLDCP1App [periplasm] + 2.9804e-08 prot_P75954 [cytosol] => Two disacharide linked murein units, tripeptide crosslinked tetrapeptide (A2pm->D-ala) (middle of chain) [periplasm] + D-Alanyl-D-alanine [periplasm]
   Genes: ldtC [b1113]

296. Murein L,D-carboxypeptidase (murein5px4p) (periplasm) (No5)
   pmet_MLDCP1App [periplasm] + 2.9804e-08 prot_P0AAX8 [cytosol] => Two disacharide linked murein units, tripeptide crosslinked tetrapeptide (A2pm->D-ala) (middle of chain) [periplasm] + D-Alanyl-D-alanine [periplasm]
   Genes: ldtB [b0819]

297. Murein L,D-carboxypeptidase (murein5p5p) (periplasm) (No1)
   2.9804e-08 prot_P22525 [cytosol] + pmet_MLDCP2App [periplasm] => D-Alanyl-D-alanine [periplasm] + Two linked disacharide pentapeptide and tripeptide murein units (uncrosslinked, middle of chain) [periplasm]
   Genes: ldtD [b0925]

298. Murein L,D-carboxypeptidase (murein5p5p) (periplasm) (No2)
   2.9804e-08 prot_P76193 [cytosol] + pmet_MLDCP2App [periplasm] => D-Alanyl-D-alanine [periplasm] + Two linked disacharide pentapeptide and tripeptide murein units (uncrosslinked, middle of chain) [periplasm]
   Genes: ldtE [b1678]

299. Murein L,D-carboxypeptidase (murein5p5p) (periplasm) (No3)
   2.9804e-08 prot_P75954 [cytosol] + pmet_MLDCP2App [periplasm] => D-Alanyl-D-alanine [periplasm] + Two linked disacharide pentapeptide and tripeptide murein units (uncrosslinked, middle of chain) [periplasm]
   Genes: ldtC [b1113]

300. Murein L,D-carboxypeptidase (murein5p5p) (periplasm) (No4)
   2.9804e-08 prot_P0AAX8 [cytosol] + pmet_MLDCP2App [periplasm] => D-Alanyl-D-alanine [periplasm] + Two linked disacharide pentapeptide and tripeptide murein units (uncrosslinked, middle of chain) [periplasm]
   Genes: ldtB [b0819]

301. Murein L,D-carboxypeptidase (murein5p5p) (periplasm) (No5)
   2.9804e-08 prot_P39176 [cytosol] + pmet_MLDCP2App [periplasm] => D-Alanyl-D-alanine [periplasm] + Two linked disacharide pentapeptide and tripeptide murein units (uncrosslinked, middle of chain) [periplasm]
   Genes: ldtA [b1990]

302. Phosphatidylglycerol phosphate phosphatase (periplasm, n-C14:0) (No1)
   1.1574e-05 prot_P18200 [cytosol] + pmet_PGPP120pp [periplasm] => Phosphatidylglycerol (didodecanoyl, n-C12:0) [periplasm] + Phosphate [periplasm]
   Genes: pgpA [b0418]

303. Phospholipase A1 (phosphatidylglycerol, n-C12:0) (periplasm) (No1)
   H2O [periplasm] + Phosphatidylglycerol (didodecanoyl, n-C12:0) [periplasm] + 3.3069e-06 prot_P0A921 [cytosol] => H+ [periplasm] + 2-Acyl-sn-glycero-3-phosphoglycerol (n-C12:0) [periplasm] + Dodecanoate (n-C12:0) [periplasm]
   Genes: pldA [b3821]

304. Phospholipase A2 (phosphatidylglycerol, n-C12:0) (periplasm) (No1)
   H2O [periplasm] + Phosphatidylglycerol (didodecanoyl, n-C12:0) [periplasm] + 3.3069e-06 prot_P0A921 [cytosol] => H+ [periplasm] + Dodecanoate (n-C12:0) [periplasm] + 1-Acyl-sn-glycero-3-phosphoglycerol (n-C12:0) [periplasm]
   Genes: pldA [b3821]

305. Lysophospholipase L1 (2-acylglycerophosphoglycerol, n-C12:0) (periplasm) (No1)
   H2O [periplasm] + 1-Acyl-sn-glycero-3-phosphoglycerol (n-C12:0) [periplasm] + 2.4582e-08 prot_P0ADA1 [cytosol] => H+ [periplasm] + Glycerophosphoglycerol [periplasm] + Dodecanoate (n-C12:0) [periplasm]
   Genes: tesA [b0494]

306. Phosphatidylglycerol phosphate phosphatase (periplasm, n-C14:0) (No2)
   9.5785e-07 prot_P0A924 [cytosol] + pmet_PGPP120pp [periplasm] => Phosphatidylglycerol (didodecanoyl, n-C12:0) [periplasm] + Phosphate [periplasm]
   Genes: pgpB [b1278]

307. Phosphatidylglycerol phosphate phosphatase (periplasm, n-C18:1) (No1)
   1.1574e-05 prot_P18200 [cytosol] + pmet_PGPP181pp [periplasm] => Phosphatidylglycerol (dioctadec-11-enoyl, n-C18:1) [periplasm] + Phosphate [periplasm]
   Genes: pgpA [b0418]

308. Phospholipase A1 (phosphatidylglycerol, n-C18:1) (periplasm) (No1)
   H2O [periplasm] + Phosphatidylglycerol (dioctadec-11-enoyl, n-C18:1) [periplasm] + 3.3069e-06 prot_P0A921 [cytosol] => 2-Acyl-sn-glycero-3-phosphoglycerol (n-C18:1) [periplasm] + Octadecenoate (n-C18:1) [periplasm] + H+ [periplasm]
   Genes: pldA [b3821]

309. Phospholipase A2 (phosphatidylglycerol, n-C18:1) (periplasm) (No1)
   H2O [periplasm] + Phosphatidylglycerol (dioctadec-11-enoyl, n-C18:1) [periplasm] + 3.3069e-06 prot_P0A921 [cytosol] => Octadecenoate (n-C18:1) [periplasm] + 1-Acyl-sn-glycero-3-phosphoglycerol (n-C18:1) [periplasm] + H+ [periplasm]
   Genes: pldA [b3821]

310. Lysophospholipase L1 (2-acylglycerophosphoglycerol, n-C18:1) (periplasm) (No1)
   H2O [periplasm] + 1-Acyl-sn-glycero-3-phosphoglycerol (n-C18:1) [periplasm] + 2.4582e-08 prot_P0ADA1 [cytosol] => Octadecenoate (n-C18:1) [periplasm] + H+ [periplasm] + Glycerophosphoglycerol [periplasm]
   Genes: tesA [b0494]

311. Phosphatidylglycerol phosphate phosphatase (periplasm, n-C18:1) (No2)
   9.5785e-07 prot_P0A924 [cytosol] + pmet_PGPP181pp [periplasm] => Phosphatidylglycerol (dioctadec-11-enoyl, n-C18:1) [periplasm] + Phosphate [periplasm]
   Genes: pgpB [b1278]

312. Murein D,D-carboxypeptidase (murein5p3p) (periplasm) (No1)
   2.4582e-08 prot_P77619 [cytosol] + pmet_MDDCP5pp [periplasm] => D-Alanine [periplasm] + Two linked disacharide tetrapeptide and tripeptide murein units (uncrosslinked, middle of chain) [periplasm]
   Genes: yfeW [b2430]

313. Murein D,D-carboxypeptidase (murein5p3p) (periplasm) (No2)
   0.00010288 prot_P08506 [cytosol] + pmet_MDDCP5pp [periplasm] => D-Alanine [periplasm] + Two linked disacharide tetrapeptide and tripeptide murein units (uncrosslinked, middle of chain) [periplasm]
   Genes: dacC [b0839]

314. Murein D,D-carboxypeptidase (murein5p3p) (periplasm) (No3)
   1.2513e-07 prot_P0AEB2 [cytosol] + pmet_MDDCP5pp [periplasm] => D-Alanine [periplasm] + Two linked disacharide tetrapeptide and tripeptide murein units (uncrosslinked, middle of chain) [periplasm]
   Genes: dacA [b0632]

315. Murein D,D-carboxypeptidase (murein5p3p) (periplasm) (No4)
   2.4582e-08 prot_P24228 [cytosol] + pmet_MDDCP5pp [periplasm] => D-Alanine [periplasm] + Two linked disacharide tetrapeptide and tripeptide murein units (uncrosslinked, middle of chain) [periplasm]
   Genes: dacB [b3182]

316. Murein D,D-carboxypeptidase (murein5p3p) (periplasm) (No5)
   0.00010288 prot_P33013 [cytosol] + pmet_MDDCP5pp [periplasm] => D-Alanine [periplasm] + Two linked disacharide tetrapeptide and tripeptide murein units (uncrosslinked, middle of chain) [periplasm]
   Genes: dacD [b2010]

317. Murein D,D-carboxypeptidase (murein5p3p) (periplasm) (No6)
   2.4582e-08 prot_P0AD70 [cytosol] + pmet_MDDCP5pp [periplasm] => D-Alanine [periplasm] + Two linked disacharide tetrapeptide and tripeptide murein units (uncrosslinked, middle of chain) [periplasm]
   Genes: ampH [b0376]

318. Murein lytic transglycosylase (murein3p3p) (periplasm) (No1)
   pmet_MLTGY3pp [periplasm] + 3.2039e-07 prot_P0AEZ7 [cytosol] => 2 N-Acetyl-D-glucosamine(anhydrous)N-Acetylmuramyl-tripeptide [periplasm]
   Genes: mltD [b0211]

319. Murein lytic transglycosylase (murein3p3p) (periplasm) (No2)
   pmet_MLTGY3pp [periplasm] + 3.2039e-07 prot_P0C066 [cytosol] => 2 N-Acetyl-D-glucosamine(anhydrous)N-Acetylmuramyl-tripeptide [periplasm]
   Genes: mltC [b2963]

320. Murein lytic transglycosylase (murein3p3p) (periplasm) (No3)
   pmet_MLTGY3pp [periplasm] + 3.2039e-07 prot_P41052 [cytosol] => 2 N-Acetyl-D-glucosamine(anhydrous)N-Acetylmuramyl-tripeptide [periplasm]
   Genes: mltB [b2701]

321. Murein lytic transglycosylase (murein3p3p) (periplasm) (No4)
   pmet_MLTGY3pp [periplasm] + 3.2039e-07 prot_P0AGC3 [cytosol] => 2 N-Acetyl-D-glucosamine(anhydrous)N-Acetylmuramyl-tripeptide [periplasm]
   Genes: slt [b4392]

322. Murein lytic transglycosylase (murein3p3p) (periplasm) (No5)
   pmet_MLTGY3pp [periplasm] + 3.2039e-07 prot_P0A935 [cytosol] => 2 N-Acetyl-D-glucosamine(anhydrous)N-Acetylmuramyl-tripeptide [periplasm]
   Genes: mltA [b2813]

323. Murein lytic transglycosylase (murein3p3p) (periplasm) (No6)
   pmet_MLTGY3pp [periplasm] + 3.2039e-07 prot_P0C960 [cytosol] => 2 N-Acetyl-D-glucosamine(anhydrous)N-Acetylmuramyl-tripeptide [periplasm]
   Genes: emtA [b1193]

324. Murein lytic transglycosylase (murein3p3p) (periplasm) (No7)
   pmet_MLTGY3pp [periplasm] + 3.2039e-07 prot_P0AGC5 [cytosol] => 2 N-Acetyl-D-glucosamine(anhydrous)N-Acetylmuramyl-tripeptide [periplasm]
   Genes: mltF [b2558]

325. Murein lytic transglycosylase (murein3p3p) (periplasm) (No8)
   pmet_MLTGY3pp [periplasm] + 3.2039e-07 prot_P28306 [cytosol] => 2 N-Acetyl-D-glucosamine(anhydrous)N-Acetylmuramyl-tripeptide [periplasm]
   Genes: mltG [b1097]

326. Murein L,D-carboxypeptidase (murein4p3p) (periplasm) (No1)
   2.9804e-08 prot_P76193 [cytosol] + pmet_MLDCP2Bpp [periplasm] => Two linked disacharide tripeptide murein units (uncrosslinked, middle of chain) [periplasm] + D-Alanine [periplasm]
   Genes: ldtE [b1678]

327. Murein L,D-carboxypeptidase (murein4p3p) (periplasm) (No2)
   2.9804e-08 prot_P0AAX8 [cytosol] + pmet_MLDCP2Bpp [periplasm] => Two linked disacharide tripeptide murein units (uncrosslinked, middle of chain) [periplasm] + D-Alanine [periplasm]
   Genes: ldtB [b0819]

328. Murein L,D-carboxypeptidase (murein4p3p) (periplasm) (No3)
   2.9804e-08 prot_P75954 [cytosol] + pmet_MLDCP2Bpp [periplasm] => Two linked disacharide tripeptide murein units (uncrosslinked, middle of chain) [periplasm] + D-Alanine [periplasm]
   Genes: ldtC [b1113]

329. Murein L,D-carboxypeptidase (murein4p3p) (periplasm) (No4)
   2.9804e-08 prot_P39176 [cytosol] + pmet_MLDCP2Bpp [periplasm] => Two linked disacharide tripeptide murein units (uncrosslinked, middle of chain) [periplasm] + D-Alanine [periplasm]
   Genes: ldtA [b1990]

330. Murein L,D-carboxypeptidase (murein4p3p) (periplasm) (No5)
   2.9804e-08 prot_P22525 [cytosol] + pmet_MLDCP2Bpp [periplasm] => Two linked disacharide tripeptide murein units (uncrosslinked, middle of chain) [periplasm] + D-Alanine [periplasm]
   Genes: ldtD [b0925]

331. Phosphatidylethanolamine transport via ABC system (n-C14:1, periplasm) (No1)
   ATP [cytosol] + Phosphatidylethanolamine (ditetradec-7-enoyl, n-C14:1) [cytosol] + H2O [cytosol] + 9.7466e-07 prot_P60752 [cytosol] => H+ [cytosol] + ADP [cytosol] + Phosphate [cytosol] + Phosphatidylethanolamine (ditetradec-7-enoyl, n-C14:1) [periplasm]
   Genes: msbA [b0914]

332. Phospholipase A2 (phosphatidylethanolamine, n-C14:1) (periplasm) (No1)
   H2O [periplasm] + Phosphatidylethanolamine (ditetradec-7-enoyl, n-C14:1) [periplasm] + 3.3069e-06 prot_P0A921 [cytosol] => H+ [periplasm] + Tetradecenoate (n-C14:1) [periplasm] + 1-Acyl-sn-glycero-3-phosphoethanolamine (n-C14:1) [periplasm]
   Genes: pldA [b3821]

333. Lysophospholipase L1 (2-acylglycerophosphoethanolamine, n-C14:1) (periplasm) (No1)
   H2O [periplasm] + 1-Acyl-sn-glycero-3-phosphoethanolamine (n-C14:1) [periplasm] + 2.4582e-08 prot_P0ADA1 [cytosol] => H+ [periplasm] + Sn-Glycero-3-phosphoethanolamine [periplasm] + Tetradecenoate (n-C14:1) [periplasm]
   Genes: tesA [b0494]

334. Glycerophosphodiester phosphodiesterase (Glycerophosphoethanolamine) (No1)
   H2O [periplasm] + Sn-Glycero-3-phosphoethanolamine [periplasm] + 8.4175e-05 prot_P09394 [cytosol] => H+ [periplasm] + Glycerol 3-phosphate [periplasm] + Ethanolamine [periplasm]
   Genes: glpQ [b2239]

335. Phospholipase A1 (phosphatidylethanolamine, n-C14:1) (periplasm) (No1)
   H2O [periplasm] + Phosphatidylethanolamine (ditetradec-7-enoyl, n-C14:1) [periplasm] + 3.3069e-06 prot_P0A921 [cytosol] => H+ [periplasm] + 2-Acyl-sn-glycero-3-phosphoethanolamine (n-C14:1) [periplasm] + Tetradecenoate (n-C14:1) [periplasm]
   Genes: pldA [b3821]

336. Phosphatidylethanolamine transport via ABC system (n-C16:0, periplasm) (No1)
   ATP [cytosol] + Phosphatidylethanolamine [cytosol] + H2O [cytosol] + 9.7466e-07 prot_P60752 [cytosol] => H+ [cytosol] + ADP [cytosol] + Phosphate [cytosol] + Phosphatidylethanolamine [periplasm]
   Genes: msbA [b0914]

337. Phospholipase A1 (phosphatidylethanolamine, n-C16:0) (periplasm) (No1)
   H2O [periplasm] + Phosphatidylethanolamine [periplasm] + 3.3069e-06 prot_P0A921 [cytosol] => Hexadecanoate (n-C16:0) [periplasm] + H+ [periplasm] + 2-Acyl-sn-glycero-3-phosphoethanolamine (n-C16:0) [periplasm]
   Genes: pldA [b3821]

338. Apolipoprotein N-acyltransferase (phosphatidylethanolamine, periplasm) (No1)
   Applipoprotein [periplasm] + Phosphatidylethanolamine [periplasm] + 1.7581e-07 prot_P23930 [cytosol] + 1.7581e-07 prot_P69776 [cytosol] => Lipoprotein [periplasm] + 2-Acyl-sn-glycero-3-phosphoethanolamine (n-C16:0) [periplasm]
   Genes: lpp [b1677] and lnt [b0657]

339. Phospholipase A2 (phosphatidylethanolamine, n-C16:0) (periplasm) (No1)
   H2O [periplasm] + Phosphatidylethanolamine [periplasm] + 3.3069e-06 prot_P0A921 [cytosol] => Hexadecanoate (n-C16:0) [periplasm] + H+ [periplasm] + 1-Acyl-sn-glycero-3-phosphoethanolamine (n-C16:0) [periplasm]
   Genes: pldA [b3821]

340. Lysophospholipase L1 (2-acylglycerophosphoethanolamine, n-C16:0) (periplasm) (No1)
   H2O [periplasm] + 1-Acyl-sn-glycero-3-phosphoethanolamine (n-C16:0) [periplasm] + 2.4582e-08 prot_P0ADA1 [cytosol] => Hexadecanoate (n-C16:0) [periplasm] + H+ [periplasm] + Sn-Glycero-3-phosphoethanolamine [periplasm]
   Genes: tesA [b0494]

341. Phosphatidylethanolamine transport via ABC system (n-C16:1, periplasm) (No1)
   ATP [cytosol] + H2O [cytosol] + Phosphatidylethanolamine [cytosol] + 9.7466e-07 prot_P60752 [cytosol] => H+ [cytosol] + ADP [cytosol] + Phosphate [cytosol] + Phosphatidylethanolamine [periplasm]
   Genes: msbA [b0914]

342. Phospholipase A1 (phosphatidylethanolamine, n-C16:1) (periplasm) (No1)
   H2O [periplasm] + Phosphatidylethanolamine [periplasm] + 3.3069e-06 prot_P0A921 [cytosol] => H+ [periplasm] + 2-Acyl-sn-glycero-3-phosphoethanolamine (n-C16:1) [periplasm] + Hexadecenoate (n-C16:1) [periplasm]
   Genes: pldA [b3821]

343. Phospholipase A2 (phosphatidylethanolamine, n-C16:1) (periplasm) (No1)
   H2O [periplasm] + Phosphatidylethanolamine [periplasm] + 3.3069e-06 prot_P0A921 [cytosol] => H+ [periplasm] + 1-Acyl-sn-glycero-3-phosphoethanolamine (n-C16:1) [periplasm] + Hexadecenoate (n-C16:1) [periplasm]
   Genes: pldA [b3821]

344. Lysophospholipase L1 (2-acylglycerophosphoethanolamine, n-C16:1) (periplasm) (No1)
   H2O [periplasm] + 1-Acyl-sn-glycero-3-phosphoethanolamine (n-C16:1) [periplasm] + 2.4582e-08 prot_P0ADA1 [cytosol] => H+ [periplasm] + Sn-Glycero-3-phosphoethanolamine [periplasm] + Hexadecenoate (n-C16:1) [periplasm]
   Genes: tesA [b0494]

345. Phosphatidylglycerol transport via ABC system (n-C14:0, periplasm) (No1)
   ATP [cytosol] + H2O [cytosol] + Phosphatidylglycerol (ditetradecanoyl, n-C14:0) [cytosol] + 9.7466e-07 prot_P60752 [cytosol] => H+ [cytosol] + ADP [cytosol] + Phosphate [cytosol] + Phosphatidylglycerol (ditetradecanoyl, n-C14:0) [periplasm]
   Genes: msbA [b0914]

346. Phosphatidylglycerol transport via ABC system (n-C14:1, periplasm) (No1)
   ATP [cytosol] + H2O [cytosol] + Phosphatidylglycerol (ditetradec-7-enoyl, n-C14:1) [cytosol] + 9.7466e-07 prot_P60752 [cytosol] => H+ [cytosol] + Phosphatidylglycerol (ditetradec-7-enoyl, n-C14:1) [periplasm] + ADP [cytosol] + Phosphate [cytosol]
   Genes: msbA [b0914]

347. Phosphatidylglycerol transport via ABC system (n-C18:0, periplasm) (No1)
   ATP [cytosol] + Phosphatidylglycerol (dioctadecanoyl, n-C18:0) [cytosol] + H2O [cytosol] + 9.7466e-07 prot_P60752 [cytosol] => H+ [cytosol] + ADP [cytosol] + Phosphate [cytosol] + Phosphatidylglycerol (dioctadecanoyl, n-C18:0) [periplasm]
   Genes: msbA [b0914]

348. Phosphatidylglycerol transport via ABC system (n-C18:1, periplasm) (No1)
   ATP [cytosol] + H2O [cytosol] + Phosphatidylglycerol (dioctadec-11-enoyl, n-C18:1) [cytosol] + 9.7466e-07 prot_P60752 [cytosol] => H+ [cytosol] + ADP [cytosol] + Phosphate [cytosol] + Phosphatidylglycerol (dioctadec-11-enoyl, n-C18:1) [periplasm]
   Genes: msbA [b0914]

349. Phosphatidylglycerophosphate transport via ABC system (n-C14:1, periplasm) (No1)
   Phosphatidylglycerophosphate (ditetradec-7-enoyl, n-C14:1) [cytosol] + ATP [cytosol] + H2O [cytosol] + 9.7466e-07 prot_P60752 [cytosol] => H+ [cytosol] + ADP [cytosol] + Phosphate [cytosol] + Phosphatidylglycerophosphate (ditetradec-7-enoyl, n-C14:1) [periplasm]
   Genes: msbA [b0914]

350. Phosphatidylglycerophosphate transport via ABC system (n-C16:0, periplasm) (No1)
   ATP [cytosol] + Phosphatidylglycerophosphate (dihexadecanoyl, n-C16:0) [cytosol] + H2O [cytosol] + 9.7466e-07 prot_P60752 [cytosol] => H+ [cytosol] + Phosphatidylglycerophosphate (dihexadecanoyl, n-C16:0) [periplasm] + ADP [cytosol] + Phosphate [cytosol]
   Genes: msbA [b0914]

351. Phosphatidylglycerophosphate transport via ABC system (n-C18:0, periplasm) (No1)
   ATP [cytosol] + H2O [cytosol] + Phosphatidylglycerophosphate (dioctadecanoyl, n-C18:0) [cytosol] + 9.7466e-07 prot_P60752 [cytosol] => H+ [cytosol] + ADP [cytosol] + Phosphate [cytosol] + Phosphatidylglycerophosphate (dioctadecanoyl, n-C18:0) [periplasm]
   Genes: msbA [b0914]

352. Phosphatidate transport via ABC system (n-C14:0, periplasm) (No1)
   1,2-ditetradecanoyl-sn-glycerol 3-phosphate [cytosol] + ATP [cytosol] + H2O [cytosol] + 9.7466e-07 prot_P60752 [cytosol] => H+ [cytosol] + ADP [cytosol] + Phosphate [cytosol] + 1,2-ditetradecanoyl-sn-glycerol 3-phosphate [periplasm]
   Genes: msbA [b0914]

353. Phosphatidate phosphatase (periplasmic, n-C14:0) (No1)
   H2O [periplasm] + 1,2-ditetradecanoyl-sn-glycerol 3-phosphate [periplasm] + 9.5785e-07 prot_P0A924 [cytosol] => 1,2-Diacyl-sn-glycerol (ditetradecanoyl, n-C14:0) [periplasm] + Phosphate [periplasm]
   Genes: pgpB [b1278]

354. Phospholipase A2 (phosphatidate, n-C14:0) (periplasm) (No1)
   H2O [periplasm] + 1,2-ditetradecanoyl-sn-glycerol 3-phosphate [periplasm] + 3.3069e-06 prot_P0A921 [cytosol] => H+ [periplasm] + Tetradecanoate (n-C14:0) [periplasm] + 1-tetradecanoyl-sn-glycerol 3-phosphate [periplasm]
   Genes: pldA [b3821]

355. Lysophospholipase L1 (2-acylglycerophosphotidate, n-C14:0) (periplasm) (No1)
   H2O [periplasm] + 1-tetradecanoyl-sn-glycerol 3-phosphate [periplasm] + 2.4582e-08 prot_P0ADA1 [cytosol] => H+ [periplasm] + Tetradecanoate (n-C14:0) [periplasm] + Glycerol 3-phosphate [periplasm]
   Genes: tesA [b0494]

356. Phospholipase A1 (phosphatidate, n-C14:0) (periplasm) (No1)
   H2O [periplasm] + 1,2-ditetradecanoyl-sn-glycerol 3-phosphate [periplasm] + 3.3069e-06 prot_P0A921 [cytosol] => 2-tetradecanoyl-sn-glycerol 3-phosphate [periplasm] + Tetradecanoate (n-C14:0) [periplasm]
   Genes: pldA [b3821]

357. Murein D,D-carboxypeptidase (murein5p4p) (periplasm) (No1)
   2.4582e-08 prot_P77619 [cytosol] + pmet_MDDCP4pp [periplasm] => Two linked disacharide tetrapeptide murein units (uncrosslinked, middle of chain) [periplasm] + D-Alanine [periplasm]
   Genes: yfeW [b2430]

358. Murein D,D-carboxypeptidase (murein5p4p) (periplasm) (No2)
   0.00010288 prot_P08506 [cytosol] + pmet_MDDCP4pp [periplasm] => Two linked disacharide tetrapeptide murein units (uncrosslinked, middle of chain) [periplasm] + D-Alanine [periplasm]
   Genes: dacC [b0839]

359. Murein D,D-carboxypeptidase (murein5p4p) (periplasm) (No3)
   1.2513e-07 prot_P0AEB2 [cytosol] + pmet_MDDCP4pp [periplasm] => Two linked disacharide tetrapeptide murein units (uncrosslinked, middle of chain) [periplasm] + D-Alanine [periplasm]
   Genes: dacA [b0632]

360. Murein D,D-carboxypeptidase (murein5p4p) (periplasm) (No4)
   2.4582e-08 prot_P24228 [cytosol] + pmet_MDDCP4pp [periplasm] => Two linked disacharide tetrapeptide murein units (uncrosslinked, middle of chain) [periplasm] + D-Alanine [periplasm]
   Genes: dacB [b3182]

361. Murein D,D-carboxypeptidase (murein5p4p) (periplasm) (No5)
   0.00010288 prot_P33013 [cytosol] + pmet_MDDCP4pp [periplasm] => Two linked disacharide tetrapeptide murein units (uncrosslinked, middle of chain) [periplasm] + D-Alanine [periplasm]
   Genes: dacD [b2010]

362. Murein D,D-carboxypeptidase (murein5p4p) (periplasm) (No6)
   2.4582e-08 prot_P0AD70 [cytosol] + pmet_MDDCP4pp [periplasm] => Two linked disacharide tetrapeptide murein units (uncrosslinked, middle of chain) [periplasm] + D-Alanine [periplasm]
   Genes: ampH [b0376]

363. Cardiolipin synthase (periplasmic, n-C14:0) (No1)
   0.00020886 prot_P0A6H8 [cytosol] + pmet_CLPNS140pp [periplasm] => Cardiolipin (tetratetradecanoyl, n-C14:0) [periplasm] + Glycerol [periplasm]
   Genes: clsA [b1249]

364. Cardiolipin synthase (periplasmic, n-C14:0) (No2)
   0.00020886 prot_P0AA84 [cytosol] + pmet_CLPNS140pp [periplasm] => Cardiolipin (tetratetradecanoyl, n-C14:0) [periplasm] + Glycerol [periplasm]
   Genes: clsB [b0789]

365. Cardiolipin synthase (periplasmic, n-C14:1) (No1)
   0.00020886 prot_P0A6H8 [cytosol] + pmet_CLPNS141pp [periplasm] => Cardiolipin (tetratetradec-7-enoyl, n-C14:1) [periplasm] + Glycerol [periplasm]
   Genes: clsA [b1249]

366. Cardiolipin synthase (periplasmic, n-C14:1) (No2)
   0.00020886 prot_P0AA84 [cytosol] + pmet_CLPNS141pp [periplasm] => Cardiolipin (tetratetradec-7-enoyl, n-C14:1) [periplasm] + Glycerol [periplasm]
   Genes: clsB [b0789]

367. Phosphatidylglycerol transport via ABC system (n-C12:0, periplasm) (No1)
   Phosphatidylglycerol (didodecanoyl, n-C12:0) [cytosol] + ATP [cytosol] + H2O [cytosol] + 9.7466e-07 prot_P60752 [cytosol] => H+ [cytosol] + ADP [cytosol] + Phosphate [cytosol] + Phosphatidylglycerol (didodecanoyl, n-C12:0) [periplasm]
   Genes: msbA [b0914]

368. Phosphatidylethanolamine transport via ABC system (n-C14:0, periplasm) (No1)
   ATP [cytosol] + H2O [cytosol] + Phosphatidylethanolamine (ditetradecanoyl, n-C14:0) [cytosol] + 9.7466e-07 prot_P60752 [cytosol] => H+ [cytosol] + Phosphatidylethanolamine (ditetradecanoyl, n-C14:0) [periplasm] + ADP [cytosol] + Phosphate [cytosol]
   Genes: msbA [b0914]

369. Phospholipase A1 (phosphatidylethanolamine, n-C14:0) (periplasm) (No1)
   Phosphatidylethanolamine (ditetradecanoyl, n-C14:0) [periplasm] + H2O [periplasm] + 3.3069e-06 prot_P0A921 [cytosol] => 2-Acyl-sn-glycero-3-phosphoethanolamine (n-C14:0) [periplasm] + H+ [periplasm] + Tetradecanoate (n-C14:0) [periplasm]
   Genes: pldA [b3821]

370. Phospholipase A2 (phosphatidylethanolamine, n-C14:0) (periplasm) (No1)
   Phosphatidylethanolamine (ditetradecanoyl, n-C14:0) [periplasm] + H2O [periplasm] + 3.3069e-06 prot_P0A921 [cytosol] => H+ [periplasm] + Tetradecanoate (n-C14:0) [periplasm] + 1-Acyl-sn-glycero-3-phosphoethanolamine (n-C14:0) [periplasm]
   Genes: pldA [b3821]

Subsystem: Transport